A KEGG organism pathway
Organism: Halomonas chromatireducens (Prokaryotes > Bacteria > other Gammaproteobacteria > Halomonas) (part 1 of 9)
Projected from a reference pathway through KEGG orthologs, so not all of it need apply to this organism.

Reaction sequence 1
1. Acetyl-[acyl-carrier protein] + Malonyl-[acyl-carrier protein] <=> Acetoacetyl-[acp]. Acetyl-[acyl-carrier protein] + Malonyl-[acyl-carrier protein] <=> Acetoacetyl-[acp] + CO2 + Acyl-carrier protein (R04355, EC 2.3.1.179, 2.3.1.41). Catalysed by 3-oxoacyl-[acyl-carrier-protein] synthase I: fabB (LOKO_00148); 3-oxoacyl-[acyl-carrier-protein] synthase II: fabF_1 (LOKO_00184), fabF_2 (LOKO_01200).
2. Acetoacetyl-[acp] <=> (3R)-3-Hydroxybutanoyl-[acyl-carrier protein]. (3R)-3-Hydroxybutanoyl-[acyl-carrier protein] + NADP+ <=> Acetoacetyl-[acp] + NADPH + H+ (R04533, EC 1.1.1.100). Catalysed by 3-oxoacyl-[acyl-carrier protein] reductase: fabG_1 (LOKO_00069), fabG_3 (LOKO_00749).
3. (3R)-3-Hydroxybutanoyl-[acyl-carrier protein] <=> But-2-enoyl-[acyl-carrier protein]. (3R)-3-Hydroxybutanoyl-[acyl-carrier protein] <=> But-2-enoyl-[acyl-carrier protein] + H2O (R04428, EC 4.2.1.59). Catalysed by 3-hydroxyacyl-[acyl-carrier protein] dehydratase / trans-2-decenoyl-[acyl-carrier protein] isomerase: fabA (LOKO_00149); 3-hydroxyacyl-[acyl-carrier-protein] dehydratase: fabZ (LOKO_02970).
4. But-2-enoyl-[acyl-carrier protein] <=> Butyryl-[acp]. Butyryl-[acp] + NAD+ <=> But-2-enoyl-[acyl-carrier protein] + NADH + H+ (R04429, EC 1.3.1.9). Catalysed by enoyl-[acyl-carrier protein] reductase / trans-2-enoyl-CoA reductase (NAD+): LOKO_00278.
5. Butyryl-[acp] + Malonyl-[acyl-carrier protein] <=> 3-Oxohexanoyl-[acp]. Butyryl-[acp] + Malonyl-[acyl-carrier protein] <=> 3-Oxohexanoyl-[acp] + CO2 + Acyl-carrier protein (R04952, EC 2.3.1.179, 2.3.1.41). Catalysed by 3-oxoacyl-[acyl-carrier-protein] synthase I: fabB; 3-oxoacyl-[acyl-carrier-protein] synthase II: fabF_1, fabF_2.
6. 3-Oxohexanoyl-[acp] <=> (3R)-3-Hydroxyhexanoyl-[acyl-carrier protein]. (3R)-3-Hydroxyhexanoyl-[acyl-carrier protein] + NADP+ <=> 3-Oxohexanoyl-[acp] + NADPH + H+ (R04953, EC 1.1.1.100). Catalysed by 3-oxoacyl-[acyl-carrier protein] reductase: fabG_1, fabG_3.
7. (3R)-3-Hydroxyhexanoyl-[acyl-carrier protein] <=> trans-Hex-2-enoyl-[acp]. (3R)-3-Hydroxyhexanoyl-[acyl-carrier protein] <=> trans-Hex-2-enoyl-[acp] + H2O (R04954, EC 4.2.1.59). Catalysed by 3-hydroxyacyl-[acyl-carrier protein] dehydratase / trans-2-decenoyl-[acyl-carrier protein] isomerase: fabA; 3-hydroxyacyl-[acyl-carrier-protein] dehydratase: fabZ.
8. trans-Hex-2-enoyl-[acp] <=> Hexanoyl-[acp]. Hexanoyl-[acp] + NAD+ <=> trans-Hex-2-enoyl-[acp] + NADH + H+ (R04955, EC 1.3.1.9). Catalysed by enoyl-[acyl-carrier protein] reductase / trans-2-enoyl-CoA reductase (NAD+): LOKO_00278.
9. Hexanoyl-[acp] + Malonyl-[acyl-carrier protein] <=> 3-Oxooctanoyl-[acp]. Hexanoyl-[acp] + Malonyl-[acyl-carrier protein] <=> 3-Oxooctanoyl-[acp] + CO2 + Acyl-carrier protein (R04957, EC 2.3.1.179, 2.3.1.41). Catalysed by 3-oxoacyl-[acyl-carrier-protein] synthase I: fabB; 3-oxoacyl-[acyl-carrier-protein] synthase II: fabF_1, fabF_2.
10. 3-Oxooctanoyl-[acp] <=> (3R)-3-Hydroxyoctanoyl-[acyl-carrier protein]. (3R)-3-Hydroxyoctanoyl-[acyl-carrier protein] + NADP+ <=> 3-Oxooctanoyl-[acp] + NADPH + H+ (R04536, EC 1.1.1.100). Catalysed by 3-oxoacyl-[acyl-carrier protein] reductase: fabG_1, fabG_3.
11. (3R)-3-Hydroxyoctanoyl-[acyl-carrier protein] <=> trans-Oct-2-enoyl-[acp]. (3R)-3-Hydroxyoctanoyl-[acyl-carrier protein] <=> trans-Oct-2-enoyl-[acp] + H2O (R04537, EC 4.2.1.59). Catalysed by 3-hydroxyacyl-[acyl-carrier protein] dehydratase / trans-2-decenoyl-[acyl-carrier protein] isomerase: fabA; 3-hydroxyacyl-[acyl-carrier-protein] dehydratase: fabZ.
12. trans-Oct-2-enoyl-[acp] <=> Octanoyl-[acp]. Octanoyl-[acp] + NAD+ <=> trans-Oct-2-enoyl-[acp] + NADH + H+ (R04958, EC 1.3.1.9). Catalysed by enoyl-[acyl-carrier protein] reductase / trans-2-enoyl-CoA reductase (NAD+): LOKO_00278.
13. Octanoyl-[acp] + Malonyl-[acyl-carrier protein] <=> 3-Oxodecanoyl-[acp]. Octanoyl-[acp] + Malonyl-[acyl-carrier protein] <=> 3-Oxodecanoyl-[acp] + CO2 + Acyl-carrier protein (R04960, EC 2.3.1.179, 2.3.1.41). Catalysed by 3-oxoacyl-[acyl-carrier-protein] synthase I: fabB; 3-oxoacyl-[acyl-carrier-protein] synthase II: fabF_1, fabF_2.
14. 3-Oxodecanoyl-[acp] <=> (3R)-3-Hydroxydecanoyl-[acyl-carrier protein]. (3R)-3-Hydroxydecanoyl-[acyl-carrier protein] + NADP+ <=> 3-Oxodecanoyl-[acp] + NADPH (R04534, EC 1.1.1.100). Catalysed by 3-oxoacyl-[acyl-carrier protein] reductase: fabG_1, fabG_3.
15. (3R)-3-Hydroxydecanoyl-[acyl-carrier protein] <=> trans-Dec-2-enoyl-[acp]. (3R)-3-Hydroxydecanoyl-[acyl-carrier protein] <=> trans-Dec-2-enoyl-[acp] + H2O (R04535, EC 4.2.1.59). Catalysed by 3-hydroxyacyl-[acyl-carrier protein] dehydratase / trans-2-decenoyl-[acyl-carrier protein] isomerase: fabA; 3-hydroxyacyl-[acyl-carrier-protein] dehydratase: fabZ.
16. trans-Dec-2-enoyl-[acp] <=> Decanoyl-[acp]. Decanoyl-[acp] + NAD+ <=> trans-Dec-2-enoyl-[acp] + NADH + H+ (R04961, EC 1.3.1.9). Catalysed by enoyl-[acyl-carrier protein] reductase / trans-2-enoyl-CoA reductase (NAD+): LOKO_00278.
17. Decanoyl-[acp] + Malonyl-[acyl-carrier protein] <=> 3-Oxododecanoyl-[acp]. Decanoyl-[acp] + Malonyl-[acyl-carrier protein] <=> 3-Oxododecanoyl-[acp] + CO2 + Acyl-carrier protein (R04963, EC 2.3.1.179, 2.3.1.41). Catalysed by 3-oxoacyl-[acyl-carrier-protein] synthase I: fabB; 3-oxoacyl-[acyl-carrier-protein] synthase II: fabF_1, fabF_2.
18. 3-Oxododecanoyl-[acp] <=> (3R)-3-Hydroxydodecanoyl-[acyl-carrier protein]. (3R)-3-Hydroxydodecanoyl-[acyl-carrier protein] + NADP+ <=> 3-Oxododecanoyl-[acp] + NADPH + H+ (R04964, EC 1.1.1.100). Catalysed by 3-oxoacyl-[acyl-carrier protein] reductase: fabG_1, fabG_3.
19. (3R)-3-Hydroxydodecanoyl-[acyl-carrier protein] <=> trans-Dodec-2-enoyl-[acp]. (3R)-3-Hydroxydodecanoyl-[acyl-carrier protein] <=> trans-Dodec-2-enoyl-[acp] + H2O (R04965, EC 4.2.1.59). Catalysed by 3-hydroxyacyl-[acyl-carrier protein] dehydratase / trans-2-decenoyl-[acyl-carrier protein] isomerase: fabA; 3-hydroxyacyl-[acyl-carrier-protein] dehydratase: fabZ.
20. trans-Dodec-2-enoyl-[acp] <=> Dodecanoyl-[acyl-carrier protein]. Dodecanoyl-[acyl-carrier protein] + NAD+ <=> trans-Dodec-2-enoyl-[acp] + NADH + H+ (R04724, EC 1.3.1.9). Catalysed by enoyl-[acyl-carrier protein] reductase / trans-2-enoyl-CoA reductase (NAD+): LOKO_00278.
21. Dodecanoyl-[acyl-carrier protein] + Malonyl-[acyl-carrier protein] <=> 3-Oxotetradecanoyl-[acp]. Dodecanoyl-[acyl-carrier protein] + Malonyl-[acyl-carrier protein] <=> 3-Oxotetradecanoyl-[acp] + CO2 + Acyl-carrier protein (R04726, EC 2.3.1.179, 2.3.1.41). Catalysed by 3-oxoacyl-[acyl-carrier-protein] synthase I: fabB; 3-oxoacyl-[acyl-carrier-protein] synthase II: fabF_1, fabF_2.
22. 3-Oxotetradecanoyl-[acp] <=> (3R)-3-Hydroxytetradecanoyl-[acyl-carrier protein]. (3R)-3-Hydroxytetradecanoyl-[acyl-carrier protein] + NADP+ <=> 3-Oxotetradecanoyl-[acp] + NADPH + H+ (R04566, EC 1.1.1.100). Catalysed by 3-oxoacyl-[acyl-carrier protein] reductase: fabG_1, fabG_3.
23. (3R)-3-Hydroxytetradecanoyl-[acyl-carrier protein] <=> trans-Tetradec-2-enoyl-[acp]. (3R)-3-Hydroxytetradecanoyl-[acyl-carrier protein] <=> trans-Tetradec-2-enoyl-[acp] + H2O (R04568, EC 4.2.1.59). Catalysed by 3-hydroxyacyl-[acyl-carrier protein] dehydratase / trans-2-decenoyl-[acyl-carrier protein] isomerase: fabA; 3-hydroxyacyl-[acyl-carrier-protein] dehydratase: fabZ.
24. trans-Tetradec-2-enoyl-[acp] <=> Tetradecanoyl-[acp]. Tetradecanoyl-[acp] + NAD+ <=> trans-Tetradec-2-enoyl-[acp] + NADH + H+ (R04966, EC 1.3.1.9). Catalysed by enoyl-[acyl-carrier protein] reductase / trans-2-enoyl-CoA reductase (NAD+): LOKO_00278.
25. Tetradecanoyl-[acp] + Malonyl-[acyl-carrier protein] <=> 3-Oxohexadecanoyl-[acp]. Tetradecanoyl-[acp] + Malonyl-[acyl-carrier protein] <=> 3-Oxohexadecanoyl-[acp] + CO2 + Acyl-carrier protein (R04968, EC 2.3.1.179, 2.3.1.41). Catalysed by 3-oxoacyl-[acyl-carrier-protein] synthase I: fabB; 3-oxoacyl-[acyl-carrier-protein] synthase II: fabF_1, fabF_2.
26. 3-Oxohexadecanoyl-[acp] <=> (3R)-3-Hydroxypalmitoyl-[acyl-carrier protein]. (3R)-3-Hydroxypalmitoyl-[acyl-carrier protein] + NADP+ <=> 3-Oxohexadecanoyl-[acp] + NADPH + H+ (R04543, EC 1.1.1.100). Catalysed by 3-oxoacyl-[acyl-carrier protein] reductase: fabG_1, fabG_3.
27. (3R)-3-Hydroxypalmitoyl-[acyl-carrier protein] <=> trans-Hexadec-2-enoyl-[acp]. (3R)-3-Hydroxypalmitoyl-[acyl-carrier protein] <=> trans-Hexadec-2-enoyl-[acp] + H2O (R04544, EC 4.2.1.59). Catalysed by 3-hydroxyacyl-[acyl-carrier protein] dehydratase / trans-2-decenoyl-[acyl-carrier protein] isomerase: fabA; 3-hydroxyacyl-[acyl-carrier-protein] dehydratase: fabZ.
28. trans-Hexadec-2-enoyl-[acp] <=> Hexadecanoyl-[acp]. Hexadecanoyl-[acp] + NAD+ <=> trans-Hexadec-2-enoyl-[acp] + NADH + H+ (R04969, EC 1.3.1.9). Catalysed by enoyl-[acyl-carrier protein] reductase / trans-2-enoyl-CoA reductase (NAD+): LOKO_00278.

Reaction sequence 2
1. Palmitoyl-CoA <=> trans-Hexadec-2-enoyl-CoA. Palmitoyl-CoA + FAD <=> trans-Hexadec-2-enoyl-CoA + FADH2 (R01279, EC 1.3.8.8, 1.3.99.-). Catalysed by long-chain-acyl-CoA dehydrogenase: mmgC_4 (LOKO_03637); acyl-CoA dehydrogenase: fadE (LOKO_03038).
2. trans-Hexadec-2-enoyl-CoA <=> (S)-3-Hydroxyhexadecanoyl-CoA. (S)-3-Hydroxyhexadecanoyl-CoA <=> trans-Hexadec-2-enoyl-CoA + H2O (R04738, EC 4.2.1.17). Catalysed by 3-hydroxyacyl-CoA dehydrogenase / enoyl-CoA hydratase / 3-hydroxybutyryl-CoA epimerase / enoyl-CoA isomerase: fadB_4 (LOKO_03081).
3. (S)-3-Hydroxyhexadecanoyl-CoA <=> 3-Oxopalmitoyl-CoA. (S)-3-Hydroxyhexadecanoyl-CoA + NAD+ <=> 3-Oxopalmitoyl-CoA + NADH + H+ (R04737, EC 1.1.1.35). Catalysed by 3-hydroxyacyl-CoA dehydrogenase / enoyl-CoA hydratase / 3-hydroxybutyryl-CoA epimerase / enoyl-CoA isomerase: fadB_4; 3-hydroxyacyl-CoA dehydrogenase: fadB_3 (LOKO_02141).
4. 3-Oxopalmitoyl-CoA <=> Tetradecanoyl-CoA + Acetyl-CoA. Tetradecanoyl-CoA + Acetyl-CoA <=> CoA + 3-Oxopalmitoyl-CoA (R03991, EC 2.3.1.16). Catalysed by acetyl-CoA acyltransferase: fadA_1 (LOKO_02619), fadA_2 (LOKO_03082).
5. Tetradecanoyl-CoA <=> trans-Tetradec-2-enoyl-CoA. Tetradecanoyl-CoA + FAD <=> trans-Tetradec-2-enoyl-CoA + FADH2 (R03990, EC 1.3.8.8, 1.3.99.-). Catalysed by long-chain-acyl-CoA dehydrogenase: mmgC_4; acyl-CoA dehydrogenase: fadE.
6. trans-Tetradec-2-enoyl-CoA <=> (S)-3-Hydroxytetradecanoyl-CoA. (S)-3-Hydroxytetradecanoyl-CoA <=> trans-Tetradec-2-enoyl-CoA + H2O (R04740, EC 4.2.1.17). Catalysed by 3-hydroxyacyl-CoA dehydrogenase / enoyl-CoA hydratase / 3-hydroxybutyryl-CoA epimerase / enoyl-CoA isomerase: fadB_4.
7. (S)-3-Hydroxytetradecanoyl-CoA <=> 3-Oxotetradecanoyl-CoA. (S)-3-Hydroxytetradecanoyl-CoA + NAD+ <=> 3-Oxotetradecanoyl-CoA + NADH (R04739, EC 1.1.1.35). Catalysed by 3-hydroxyacyl-CoA dehydrogenase / enoyl-CoA hydratase / 3-hydroxybutyryl-CoA epimerase / enoyl-CoA isomerase: fadB_4; 3-hydroxyacyl-CoA dehydrogenase: fadB_3.
8. 3-Oxotetradecanoyl-CoA <=> Lauroyl-CoA + Acetyl-CoA. Lauroyl-CoA + Acetyl-CoA <=> CoA + 3-Oxotetradecanoyl-CoA (R03858, EC 2.3.1.16). Catalysed by acetyl-CoA acyltransferase: fadA_1, fadA_2.
9. Lauroyl-CoA <=> 2-trans-Dodecenoyl-CoA. Lauroyl-CoA + FAD <=> 2-trans-Dodecenoyl-CoA + FADH2 (R03857, EC 1.3.8.8, 1.3.99.-). Catalysed by long-chain-acyl-CoA dehydrogenase: mmgC_4; acyl-CoA dehydrogenase: fadE.
10. 2-trans-Dodecenoyl-CoA <=> (S)-3-Hydroxydodecanoyl-CoA. (S)-3-Hydroxydodecanoyl-CoA <=> 2-trans-Dodecenoyl-CoA + H2O (R04170, EC 4.2.1.17). Catalysed by 3-hydroxyacyl-CoA dehydrogenase / enoyl-CoA hydratase / 3-hydroxybutyryl-CoA epimerase / enoyl-CoA isomerase: fadB_4.
11. (S)-3-Hydroxydodecanoyl-CoA <=> 3-Oxododecanoyl-CoA. (S)-3-Hydroxydodecanoyl-CoA + NAD+ <=> 3-Oxododecanoyl-CoA + NADH + H+ (R04741, EC 1.1.1.35). Catalysed by 3-hydroxyacyl-CoA dehydrogenase / enoyl-CoA hydratase / 3-hydroxybutyryl-CoA epimerase / enoyl-CoA isomerase: fadB_4; 3-hydroxyacyl-CoA dehydrogenase: fadB_3.
12. 3-Oxododecanoyl-CoA <=> Decanoyl-CoA + Acetyl-CoA. Decanoyl-CoA + Acetyl-CoA <=> CoA + 3-Oxododecanoyl-CoA (R04742, EC 2.3.1.16). Catalysed by acetyl-CoA acyltransferase: fadA_1, fadA_2.
13. Decanoyl-CoA <=> trans-Dec-2-enoyl-CoA. Decanoyl-CoA + FAD <=> trans-Dec-2-enoyl-CoA + FADH2 (R04754, EC 1.3.8.8, 1.3.99.-). Catalysed by long-chain-acyl-CoA dehydrogenase: mmgC_4; acyl-CoA dehydrogenase: fadE.
14. trans-Dec-2-enoyl-CoA <=> (S)-Hydroxydecanoyl-CoA. (S)-Hydroxydecanoyl-CoA <=> trans-Dec-2-enoyl-CoA + H2O (R04744, EC 4.2.1.17). Catalysed by 3-hydroxyacyl-CoA dehydrogenase / enoyl-CoA hydratase / 3-hydroxybutyryl-CoA epimerase / enoyl-CoA isomerase: fadB_4.
15. (S)-Hydroxydecanoyl-CoA <=> 3-Oxodecanoyl-CoA. (S)-Hydroxydecanoyl-CoA + NAD+ <=> 3-Oxodecanoyl-CoA + NADH + H+ (R04743, EC 1.1.1.35). Catalysed by 3-hydroxyacyl-CoA dehydrogenase: fadB_3.
16. 3-Oxodecanoyl-CoA <=> Octanoyl-CoA + Acetyl-CoA. Octanoyl-CoA + Acetyl-CoA <=> CoA + 3-Oxodecanoyl-CoA (R03778, EC 2.3.1.16). Catalysed by acetyl-CoA acyltransferase: fadA_1, fadA_2.
17. Octanoyl-CoA <=> trans-Oct-2-enoyl-CoA. Octanoyl-CoA + FAD <=> trans-Oct-2-enoyl-CoA + FADH2 (R03777, EC 1.3.8.8, 1.3.99.-). Catalysed by long-chain-acyl-CoA dehydrogenase: mmgC_4; acyl-CoA dehydrogenase: fadE.
18. trans-Oct-2-enoyl-CoA <=> (S)-3-Hydroxyoctanoyl-CoA. (S)-3-Hydroxyoctanoyl-CoA <=> trans-Oct-2-enoyl-CoA + H2O (R04746, EC 4.2.1.17). Catalysed by 3-hydroxyacyl-CoA dehydrogenase / enoyl-CoA hydratase / 3-hydroxybutyryl-CoA epimerase / enoyl-CoA isomerase: fadB_4.
19. (S)-3-Hydroxyoctanoyl-CoA <=> 3-Oxooctanoyl-CoA. (S)-3-Hydroxyoctanoyl-CoA + NAD+ <=> 3-Oxooctanoyl-CoA + NADH + H+ (R04745, EC 1.1.1.35). Catalysed by 3-hydroxyacyl-CoA dehydrogenase / enoyl-CoA hydratase / 3-hydroxybutyryl-CoA epimerase / enoyl-CoA isomerase: fadB_4; 3-hydroxyacyl-CoA dehydrogenase: fadB_3.
20. 3-Oxooctanoyl-CoA <=> Hexanoyl-CoA + Acetyl-CoA. Hexanoyl-CoA + Acetyl-CoA <=> CoA + 3-Oxooctanoyl-CoA (R04747, EC 2.3.1.16). Catalysed by acetyl-CoA acyltransferase: fadA_1, fadA_2.
21. Hexanoyl-CoA <=> trans-Hex-2-enoyl-CoA. Hexanoyl-CoA + FAD <=> trans-Hex-2-enoyl-CoA + FADH2 (R04751, EC 1.3.8.8, 1.3.99.-). Catalysed by long-chain-acyl-CoA dehydrogenase: mmgC_4; acyl-CoA dehydrogenase: fadE.
22. trans-Hex-2-enoyl-CoA <=> (S)-Hydroxyhexanoyl-CoA. (S)-Hydroxyhexanoyl-CoA <=> trans-Hex-2-enoyl-CoA + H2O (R04749, EC 4.2.1.17). Catalysed by 3-hydroxyacyl-CoA dehydrogenase / enoyl-CoA hydratase / 3-hydroxybutyryl-CoA epimerase / enoyl-CoA isomerase: fadB_4.
23. (S)-Hydroxyhexanoyl-CoA <=> 3-Oxohexanoyl-CoA. (S)-Hydroxyhexanoyl-CoA + NAD+ <=> 3-Oxohexanoyl-CoA + NADH + H+ (R04748, EC 1.1.1.35). Catalysed by 3-hydroxyacyl-CoA dehydrogenase / enoyl-CoA hydratase / 3-hydroxybutyryl-CoA epimerase / enoyl-CoA isomerase: fadB_4; 3-hydroxyacyl-CoA dehydrogenase: fadB_3.
24. 3-Oxohexanoyl-CoA <=> Butanoyl-CoA + Acetyl-CoA. Acetyl-CoA + Butanoyl-CoA <=> CoA + 3-Oxohexanoyl-CoA (R01177, EC 2.3.1.16, 2.3.1.9). Catalysed by acetyl-CoA C-acetyltransferase: thlA_1 (LOKO_02577), pcaF_2 (LOKO_03382), thlA_2 (LOKO_03413), bktB (LOKO_03638); acetyl-CoA acyltransferase: fadA_1, fadA_2.
25. Butanoyl-CoA <=> Crotonoyl-CoA. Butanoyl-CoA + FAD <=> FADH2 + Crotonoyl-CoA (R01175, EC 1.3.99.-). Catalysed by acyl-CoA dehydrogenase: fadE.
26. Crotonoyl-CoA <=> (S)-3-Hydroxybutanoyl-CoA. (S)-3-Hydroxybutanoyl-CoA <=> Crotonoyl-CoA + H2O (R03026, EC 4.2.1.150, 4.2.1.17). Catalysed by short-chain-enoyl-CoA hydratase: echA8_2 (LOKO_02530), paaF_4 (LOKO_03042), LOKO_03564; 3-hydroxyacyl-CoA dehydrogenase / enoyl-CoA hydratase / 3-hydroxybutyryl-CoA epimerase / enoyl-CoA isomerase: fadB_4.
27. (S)-3-Hydroxybutanoyl-CoA <=> Acetoacetyl-CoA. (S)-3-Hydroxybutanoyl-CoA + NAD+ <=> Acetoacetyl-CoA + NADH + H+ (R01975, EC 1.1.1.35). Catalysed by 3-hydroxyacyl-CoA dehydrogenase / enoyl-CoA hydratase / 3-hydroxybutyryl-CoA epimerase / enoyl-CoA isomerase: fadB_4; 3-hydroxyacyl-CoA dehydrogenase: fadB_3.
28. Acetoacetyl-CoA <=> Acetyl-CoA. 2 Acetyl-CoA <=> CoA + Acetoacetyl-CoA (R00238, EC 2.3.1.16, 2.3.1.9). Catalysed by acetyl-CoA C-acetyltransferase: thlA_1, pcaF_2, thlA_2, bktB; acetyl-CoA acyltransferase: fadA_1, fadA_2.

Reaction sequence 3
1. Acetyl-CoA + Oxaloacetate <=> Citrate. Citrate + CoA <=> Acetyl-CoA + H2O + Oxaloacetate (R00351, EC 2.3.3.1, 2.3.3.5). Catalysed by citrate synthase: gltA (LOKO_03057); 2-methylcitrate synthase: prpC (LOKO_02858).
2. Citrate <=> Isocitrate. Citrate <=> cis-Aconitate + H2O (R01325, EC 4.2.1.3). Catalysed by aconitate hydratase 2 / 2-methylisocitrate dehydratase: acnB (LOKO_02012); aconitate hydratase A / 2-methylisocitrate dehydratase: acnA_2 (LOKO_02994). Then: Isocitrate <=> cis-Aconitate + H2O (R01900, EC 4.2.1.3). Catalysed by aconitate hydratase 2 / 2-methylisocitrate dehydratase: acnB; aconitate hydratase A / 2-methylisocitrate dehydratase: acnA_2. Alternatively: Citrate <=> Isocitrate (R01324, EC 4.2.1.3). Catalysed by aconitate hydratase 2 / 2-methylisocitrate dehydratase: acnB; aconitate hydratase A / 2-methylisocitrate dehydratase: acnA_2.
3. Isocitrate <=> 2-Oxoglutarate. Isocitrate + NADP+ <=> Oxalosuccinate + NADPH + H+ (R01899, EC 1.1.1.42). Catalysed by isocitrate dehydrogenase: icd_1 (LOKO_02677), icd_2 (LOKO_02678). Then: Oxalosuccinate <=> 2-Oxoglutarate + CO2 (R00268, EC 1.1.1.42). Catalysed by isocitrate dehydrogenase: icd_1, icd_2. Alternatively: Isocitrate + NADP+ <=> 2-Oxoglutarate + CO2 + NADPH + H+ (R00267, EC 1.1.1.42). Catalysed by isocitrate dehydrogenase: icd_1, icd_2.
4. 2-Oxoglutarate + Enzyme N6-(lipoyl)lysine => [Dihydrolipoyllysine-residue succinyltransferase] S-succinyldihydrolipoyllysine. 2-Oxoglutarate + Thiamin diphosphate <=> 3-Carboxy-1-hydroxypropyl-ThPP + CO2 (R00621, EC 1.2.4.2). Catalysed by 2-oxoglutarate dehydrogenase E1 component: sucA (LOKO_02800). Then: 3-Carboxy-1-hydroxypropyl-ThPP + Enzyme N6-(lipoyl)lysine <=> [Dihydrolipoyllysine-residue succinyltransferase] S-succinyldihydrolipoyllysine + Thiamin diphosphate (R03316, EC 1.2.4.2). Catalysed by 2-oxoglutarate dehydrogenase E1 component: sucA. Alternatively: 2-Oxoglutarate + Enzyme N6-(lipoyl)lysine <=> [Dihydrolipoyllysine-residue succinyltransferase] S-succinyldihydrolipoyllysine + CO2 (R01700, EC 1.2.4.2). Catalysed by 2-oxoglutarate dehydrogenase E1 component: sucA.
5. [Dihydrolipoyllysine-residue succinyltransferase] S-succinyldihydrolipoyllysine => Succinyl-CoA + Enzyme N6-(dihydrolipoyl)lysine. Succinyl-CoA + Enzyme N6-(dihydrolipoyl)lysine <=> CoA + [Dihydrolipoyllysine-residue succinyltransferase] S-succinyldihydrolipoyllysine (R02570, EC 2.3.1.61). Catalysed by 2-oxoglutarate dehydrogenase E2 component (dihydrolipoamide succinyltransferase): sucB (LOKO_02799).
6. Enzyme N6-(dihydrolipoyl)lysine <=> Enzyme N6-(lipoyl)lysine. Enzyme N6-(dihydrolipoyl)lysine + NAD+ <=> Enzyme N6-(lipoyl)lysine + NADH + H+ (R07618, EC 1.8.1.4). Catalysed by dihydrolipoyl dehydrogenase: lpdA_1 (LOKO_01551), lpd (LOKO_02798).
7. Succinyl-CoA <=> Succinate. ATP + Succinate + CoA <=> ADP + Orthophosphate + Succinyl-CoA (R00405, EC 6.2.1.5). Catalysed by succinyl-CoA synthetase alpha subunit: sucD (LOKO_02796); succinyl-CoA synthetase beta subunit: sucC (LOKO_02797).
8. Succinate <=> Fumarate. Quinone + Succinate <=> Hydroquinone + Fumarate (R02164, EC 1.3.5.1). Catalysed by succinate dehydrogenase flavoprotein subunit: sdhA (LOKO_02802); succinate dehydrogenase iron-sulfur subunit: sdhB (LOKO_02801); succinate dehydrogenase cytochrome b subunit: sdhC (LOKO_03058); succinate dehydrogenase membrane anchor subunit: sdhD (LOKO_03059).
9. Fumarate <=> (S)-Malate. (S)-Malate <=> Fumarate + H2O (R01082, EC 4.2.1.2). Catalysed by fumarate hydratase, class I: fumA (LOKO_01596); fumarate hydratase, class II: fumC (LOKO_02066).
10. (S)-Malate <=> Oxaloacetate. (S)-Malate + NAD+ <=> Oxaloacetate + NADH + H+ (R00342, EC 1.1.1.37). Catalysed by malate dehydrogenase: mdh_1 (LOKO_00699).

Reaction sequence 4
1. Pyruvate <=> (S)-2-Acetolactate. (S)-2-Acetolactate + CO2 <=> 2 Pyruvate (R00226, EC 2.2.1.6). Catalysed by acetolactate synthase I/II/III large subunit: ilvI (LOKO_00090), aruI (LOKO_01640); acetolactate synthase I/III small subunit: ilvH (LOKO_00091).
2. (S)-2-Acetolactate <=> 3-Hydroxy-3-methyl-2-oxobutanoic acid (R05071, EC 1.1.1.86). Catalysed by ketol-acid reductoisomerase: ilvC (LOKO_00093).
3. 3-Hydroxy-3-methyl-2-oxobutanoic acid => (R)-2,3-Dihydroxy-3-methylbutanoate. (R)-2,3-Dihydroxy-3-methylbutanoate + NADP+ <=> 3-Hydroxy-3-methyl-2-oxobutanoic acid + NADPH + H+ (R04440, EC 1.1.1.86). Catalysed by ketol-acid reductoisomerase: ilvC.
Alternative to steps 2-3: (S)-2-Acetolactate => (R)-2,3-Dihydroxy-3-methylbutanoate. (R)-2,3-Dihydroxy-3-methylbutanoate + NADP+ <=> (S)-2-Acetolactate + NADPH + H+ (R04439, EC 1.1.1.86). Catalysed by ketol-acid reductoisomerase: ilvC.
4. (R)-2,3-Dihydroxy-3-methylbutanoate <=> 3-Methyl-2-oxobutanoic acid. (R)-2,3-Dihydroxy-3-methylbutanoate <=> 3-Methyl-2-oxobutanoic acid + H2O (R04441, EC 4.2.1.9). Catalysed by dihydroxy-acid dehydratase: ilvD_1 (LOKO_00753), ilvD_2 (LOKO_03719).
5. 3-Methyl-2-oxobutanoic acid <=> L-Valine. L-Valine + 2-Oxoglutarate <=> 3-Methyl-2-oxobutanoic acid + L-Glutamate (R01214, EC 2.6.1.42). Catalysed by branched-chain amino acid aminotransferase: ilvE_1 (LOKO_01974), ilvE_3 (LOKO_03060).
6. New starting compound: 2-Oxobutanoate <=> (S)-2-Aceto-2-hydroxybutanoate. Pyruvate + 2-Oxobutanoate <=> (S)-2-Aceto-2-hydroxybutanoate + CO2 (R08648, EC 2.2.1.6). Catalysed by acetolactate synthase I/II/III large subunit: ilvI, aruI; acetolactate synthase I/III small subunit: ilvH.
7. (S)-2-Aceto-2-hydroxybutanoate <=> (R)-3-Hydroxy-3-methyl-2-oxopentanoate (R05069, EC 1.1.1.86). Catalysed by ketol-acid reductoisomerase: ilvC.
8. (R)-3-Hydroxy-3-methyl-2-oxopentanoate => (R)-2,3-Dihydroxy-3-methylpentanoate. (R)-2,3-Dihydroxy-3-methylpentanoate + NADP+ <=> (R)-3-Hydroxy-3-methyl-2-oxopentanoate + NADPH + H+ (R05068, EC 1.1.1.86). Catalysed by ketol-acid reductoisomerase: ilvC.
9. (R)-2,3-Dihydroxy-3-methylpentanoate <=> (S)-3-Methyl-2-oxopentanoic acid. (R)-2,3-Dihydroxy-3-methylpentanoate <=> (S)-3-Methyl-2-oxopentanoic acid + H2O (R05070, EC 4.2.1.9). Catalysed by dihydroxy-acid dehydratase: ilvD_1, ilvD_2.
10. (S)-3-Methyl-2-oxopentanoic acid <=> L-Isoleucine. L-Isoleucine + 2-Oxoglutarate <=> (S)-3-Methyl-2-oxopentanoic acid + L-Glutamate (R02199, EC 2.6.1.42). Catalysed by branched-chain amino acid aminotransferase: ilvE_1, ilvE_3.

Reaction sequence 5
1. 5-Phospho-alpha-D-ribose 1-diphosphate + L-Glutamine <=> 5-Phosphoribosylamine. 5-Phosphoribosylamine + Diphosphate + L-Glutamate <=> L-Glutamine + 5-Phospho-alpha-D-ribose 1-diphosphate + H2O (R01072, EC 2.4.2.14). Catalysed by amidophosphoribosyltransferase: purF (LOKO_01310).
2. 5-Phosphoribosylamine <=> 5'-Phosphoribosylglycinamide. ATP + 5-Phosphoribosylamine + Glycine <=> ADP + Orthophosphate + 5'-Phosphoribosylglycinamide (R04144, EC 6.3.4.13). Catalysed by phosphoribosylamine---glycine ligase: purD (LOKO_02201).
3. 5'-Phosphoribosylglycinamide <=> 5'-Phosphoribosyl-N-formylglycinamide. 10-Formyltetrahydrofolate + 5'-Phosphoribosylglycinamide <=> Tetrahydrofolate + 5'-Phosphoribosyl-N-formylglycinamide (R04325, EC 2.1.2.2). Catalysed by phosphoribosylglycinamide formyltransferase 1: purN (LOKO_01350).
4. 5'-Phosphoribosyl-N-formylglycinamide <=> 2-(Formamido)-N1-(5'-phosphoribosyl)acetamidine. ATP + 5'-Phosphoribosyl-N-formylglycinamide + L-Glutamine + H2O <=> ADP + Orthophosphate + 2-(Formamido)-N1-(5'-phosphoribosyl)acetamidine + L-Glutamate (R04463, EC 6.3.5.3). Catalysed by phosphoribosylformylglycinamidine synthase: purL_1 (LOKO_00603).
5. 2-(Formamido)-N1-(5'-phosphoribosyl)acetamidine <=> Aminoimidazole ribotide. ATP + 2-(Formamido)-N1-(5'-phosphoribosyl)acetamidine <=> ADP + Orthophosphate + Aminoimidazole ribotide (R04208, EC 6.3.3.1). Catalysed by phosphoribosylformylglycinamidine cyclo-ligase: purM (LOKO_01351).
6. Aminoimidazole ribotide <=> 5-Carboxyamino-1-(5-phospho-D-ribosyl)imidazole. ATP + Aminoimidazole ribotide + HCO3- <=> ADP + Orthophosphate + 5-Carboxyamino-1-(5-phospho-D-ribosyl)imidazole (R07404, EC 6.3.4.18). Catalysed by 5-(carboxyamino)imidazole ribonucleotide synthase: purK (LOKO_03610).
7. 5-Carboxyamino-1-(5-phospho-D-ribosyl)imidazole <=> 1-(5-Phospho-D-ribosyl)-5-amino-4-imidazolecarboxylate (R07405, EC 5.4.99.18). Catalysed by 5-(carboxyamino)imidazole ribonucleotide mutase: purE (LOKO_03611).
8. 1-(5-Phospho-D-ribosyl)-5-amino-4-imidazolecarboxylate <=> 1-(5'-Phosphoribosyl)-5-amino-4-(N-succinocarboxamide)-imidazole. ATP + 1-(5-Phospho-D-ribosyl)-5-amino-4-imidazolecarboxylate + L-Aspartate <=> ADP + Orthophosphate + 1-(5'-Phosphoribosyl)-5-amino-4-(N-succinocarboxamide)-imidazole (R04591, EC 6.3.2.6). Catalysed by phosphoribosylaminoimidazole-succinocarboxamide synthase: purC (LOKO_00638).
9. 1-(5'-Phosphoribosyl)-5-amino-4-(N-succinocarboxamide)-imidazole <=> 1-(5'-Phosphoribosyl)-5-amino-4-imidazolecarboxamide. 1-(5'-Phosphoribosyl)-5-amino-4-(N-succinocarboxamide)-imidazole <=> Fumarate + 1-(5'-Phosphoribosyl)-5-amino-4-imidazolecarboxamide (R04559, EC 4.3.2.2). Catalysed by adenylosuccinate lyase: purB (LOKO_02686).
10. 1-(5'-Phosphoribosyl)-5-amino-4-imidazolecarboxamide <=> 1-(5'-Phosphoribosyl)-5-formamido-4-imidazolecarboxamide. 10-Formyltetrahydrofolate + 1-(5'-Phosphoribosyl)-5-amino-4-imidazolecarboxamide <=> Tetrahydrofolate + 1-(5'-Phosphoribosyl)-5-formamido-4-imidazolecarboxamide (R04560, EC 2.1.2.3). Catalysed by phosphoribosylaminoimidazolecarboxamide formyltransferase / IMP cyclohydrolase: purH (LOKO_01215).
11. 1-(5'-Phosphoribosyl)-5-formamido-4-imidazolecarboxamide <=> IMP. IMP + H2O <=> 1-(5'-Phosphoribosyl)-5-formamido-4-imidazolecarboxamide (R01127, EC 3.5.4.10). Catalysed by phosphoribosylaminoimidazolecarboxamide formyltransferase / IMP cyclohydrolase: purH.

Reaction sequence 6
1. 5-Phospho-alpha-D-ribose 1-diphosphate <=> 1-(5-Phospho-D-ribosyl)-ATP. 1-(5-Phospho-D-ribosyl)-ATP + Diphosphate <=> ATP + 5-Phospho-alpha-D-ribose 1-diphosphate (R01071, EC 2.4.2.17). Catalysed by ATP phosphoribosyltransferase: hisG (LOKO_01181); ATP phosphoribosyltransferase regulatory subunit: hisZ (LOKO_00844).
2. 1-(5-Phospho-D-ribosyl)-ATP <=> Phosphoribosyl-AMP. 1-(5-Phospho-D-ribosyl)-ATP + H2O <=> Phosphoribosyl-AMP + Diphosphate (R04035, EC 3.6.1.31). Catalysed by phosphoribosyl-ATP pyrophosphohydrolase: hisE (LOKO_02948).
3. Phosphoribosyl-AMP <=> 5-(5-Phospho-D-ribosylaminoformimino)-1-(5-phosphoribosyl)-imidazole-4-carboxamide. Phosphoribosyl-AMP + H2O <=> 5-(5-Phospho-D-ribosylaminoformimino)-1-(5-phosphoribosyl)-imidazole-4-carboxamide (R04037, EC 3.5.4.19). Catalysed by phosphoribosyl-AMP cyclohydrolase: LOKO_01952.
4. 5-(5-Phospho-D-ribosylaminoformimino)-1-(5-phosphoribosyl)-imidazole-4-carboxamide <=> N-(5'-Phospho-D-1'-ribulosylformimino)-5-amino-1-(5''-phospho-D-ribosyl)-4-imidazolecarboxamide (R04640, EC 5.3.1.16). Catalysed by phosphoribosylformimino-5-aminoimidazole carboxamide ribotide isomerase: hisA (LOKO_00557).

Name of this pathway: Metabolic pathways - Halomonas chromatireducens
KEGG pathway hco01100
Class: Pathway map
